Lactobacillus plantarum strain S11T3E (Tjmoutinho/Lactobacillus): Phenylalanine metabolism
Organism: Lactiplantibacillus plantarum
3 reactions and 4 genes.
The model file names no subsystems; reactions are grouped by the subsystem or pathway that their identifiers have in BiGG, VMH, KEGG or MetaCyc, so a group may be only a fragment of its pathway.

reaction | equation | compartment | EC | gene rule | PMID
2-phenylacetamide amidohydrolase | H2O + H+ + 2-Phenylacetamide ⇌ NH3 + PACT | cytosol | 3.5.1.4 | 1590_._480_._peg_._2602 | -
acetaldehyde:NAD+ oxidoreductase (CoA-acetylating) | NAD + CoA + Acetaldehyde ⇌ NADH + Acetyl-CoA + H+ | cytosol | 1.2.1.10 | 1590_._480_._peg_._1209 or 1590_._480_._peg_._2520 | -
L-Phenylalanine:2-oxoglutarate aminotransferase | 2-Oxoglutarate + L-Phenylalanine ⇌ L-Glutamate + Phenylpyruvate | cytosol | 2.6.1.1, 2.6.1.5, 2.6.1.57 | 1590_._480_._peg_._519 | -